A KEGG organism pathway
Organism: Bacillus sp. HBCD-sjtu (Prokaryotes > Bacteria > Bacilli > Bacillus)
The steps and any description are KEGG's general ones. This genome's genes are matched to them by orthology.
Only part of this genome's gene assignments is listed here.

[Reactions]
2,5-Diamino-6-(5-phospho-D-ribosylamino)pyrimidin-4(3H)-one => 5-Amino-6-(5'-phosphoribosylamino)uracil. 2,5-Diamino-6-(5-phospho-D-ribosylamino)pyrimidin-4(3H)-one + H2O <=> 5-Amino-6-(5'-phosphoribosylamino)uracil + Ammonia (R03459, EC 3.5.4.26). Catalysed by diaminohydroxyphosphoribosylaminopyrimidine deaminase / 5-amino-6-(5-phosphoribosylamino)uracil reductase: ribD (CU648_03195), ribD (CU648_06960).
5-Amino-6-(5'-phosphoribosylamino)uracil => 5-Amino-6-(5'-phospho-D-ribitylamino)uracil. 5-Amino-6-(5'-phospho-D-ribitylamino)uracil + NADP+ <=> 5-Amino-6-(5'-phosphoribosylamino)uracil + NADPH + H+ (R03458, EC 1.1.1.193). Catalysed by diaminohydroxyphosphoribosylaminopyrimidine deaminase / 5-amino-6-(5-phosphoribosylamino)uracil reductase: ribD.

This pathway is Riboflavin metabolism - Bacillus sp. HBCD-sjtu.
KEGG pathway bahb00740
Class: Metabolism > Metabolism of cofactors and vitamins
